model_bm_6 (elifesciences-publications/Brugia_metabolic_network): Fatty acid biosynthesis
Organism: an organism or community that the file does not name
48 reactions.
The model file names no subsystems; reactions are grouped by the subsystem or pathway that their identifiers have in BiGG, VMH, KEGG or MetaCyc, so a group may be only a fragment of its pathway.

reaction | equation | compartment | EC | gene rule | PMID
Acetyl-CoA:carbon-dioxide ligase (ADP-forming) | ATP + Acetyl-CoA + HCO3- <=> ADP + Orthophosphate + H+ + Malonyl-CoA | cytosol | - | - | -
hexadecanoyl-[acyl-carrier protein] hydrolase | H2O + Hexadecanoyl-[acp] => Acyl-carrier protein + Hexadecanoic acid | cytosol | - | - | -
Palmitate:CoA ligase (AMP-forming) | ATP + CoA + Hexadecanoic acid => Diphosphate + AMP + Palmitoyl-CoA | cytosol | - | - | -
dodecanoyl-[acyl-carrier-protein] hydrolase | H2O + Dodecanoyl-[acyl-carrier protein] => Acyl-carrier protein + Dodecanoic acid | cytosol | - | - | -
(3R)-3-Hydroxybutanoyl-[acyl-carrier-protein] hydro-lyase | (3R)-3-Hydroxybutanoyl-[acyl-carrier protein] <=> H2O + But-2-enoyl-[acyl-carrier protein] | compartment w | - | - | -
butyryl-[acp]:NAD+ trans-2-oxidoreductase | NAD+ + Butyryl-[acp] <=> NADH + H+ + But-2-enoyl-[acyl-carrier protein] | compartment w | - | - | -
butyryl-[acp]:NADP+ trans-2-oxidoreductase | NADP+ + Butyryl-[acp] <=> NADPH + H+ + But-2-enoyl-[acyl-carrier protein] | cytosol | - | - | -
(3R)-3-Hydroxybutanoyl-[acyl-carrier protein]:NADP+ oxidoreductase | NADP+ + (3R)-3-Hydroxybutanoyl-[acyl-carrier protein] <=> NADPH + H+ + Acetoacetyl-[acp] | compartment w | - | - | -
(3R)-3-Hydroxydecanoyl-[acyl-carrier-protein]:NADP+ oxidoreductase | NADP+ + (3R)-3-Hydroxydecanoyl-[acyl-carrier protein] <=> NADPH + 3-Oxodecanoyl-[acp] | compartment w | - | - | -
(3R)-3-Hydroxybutanoyl-[acyl-carrier-protein] hydro-lyase | (3R)-3-Hydroxydecanoyl-[acyl-carrier protein] <=> H2O + trans-Dec-2-enoyl-[acp] | compartment w | - | - | -
decanoyl-[acp]:NAD+ trans-2-oxidoreductase | NAD+ + Decanoyl-[acp] <=> NADH + H+ + trans-Dec-2-enoyl-[acp] | compartment w | - | - | -
(3R)-3-Hydroxyoctanoyl-[acyl-carrier-protein]:NADP+ oxidoreductase | NADP+ + (3R)-3-Hydroxyoctanoyl-[acyl-carrier protein] <=> NADPH + H+ + 3-Oxooctanoyl-[acp] | compartment w | - | - | -
(3R)-3-Hydroxybutanoyl-[acyl-carrier-protein] hydro-lyase;  (3R)-3-Hydroxyoctanoyl-[acyl-carrier-protein] hydro-lyase | (3R)-3-Hydroxyoctanoyl-[acyl-carrier protein] <=> H2O + trans-Oct-2-enoyl-[acp] | compartment w | - | - | -
octanoyl-[acp]:NAD+ trans-2-oxidoreductase | NAD+ + Octanoyl-[acp] <=> NADH + H+ + trans-Oct-2-enoyl-[acp] | compartment w | - | - | -
(3R)-3-Hydroxypalmitoyl-[acyl-carrier-protein]:NADP+ oxidoreductase | NADP+ + (3R)-3-Hydroxypalmitoyl-[acyl-carrier protein] <=> NADPH + H+ + 3-Oxohexadecanoyl-[acp] | compartment w | - | - | -
(3R)-3-hydroxypalmitoyl-[acyl-carrier-protein] hydro-lyase | (3R)-3-Hydroxypalmitoyl-[acyl-carrier protein] <=> H2O + trans-Hexadec-2-enoyl-[acp] | compartment w | - | - | -
hexadecanoyl-[acp]:NAD+ trans-2-oxidoreductase | NAD+ + Hexadecanoyl-[acp] <=> NADH + H+ + trans-Hexadec-2-enoyl-[acp] | compartment w | - | - | -
(3R)-3-Hydroxytetradecanoyl-[acyl-carrier-protein]:NADP+ oxidoreductase | NADP+ + (3R)-3-Hydroxytetradecanoyl-[acyl-carrier protein] <=> NADPH + H+ + 3-Oxotetradecanoyl-[acp] | compartment w | - | - | -
(3R)-3-Hydroxypalmitoyl-[acyl-carrier-protein] hydro-lyase | (3R)-3-Hydroxytetradecanoyl-[acyl-carrier protein] <=> H2O + trans-Tetradec-2-enoyl-[acp] | compartment w | - | - | -
tetradecanoyl-[acp]:NAD+ trans-2-oxidoreductase | NAD+ + Tetradecanoyl-[acp] <=> NADH + H+ + trans-Tetradec-2-enoyl-[acp] | compartment w | - | - | -
dodecanoyl-[acp]:NAD+ trans-2-oxidoreductase | NAD+ + Dodecanoyl-[acyl-carrier protein] <=> NADH + H+ + trans-Dodec-2-enoyl-[acp] | compartment w | - | - | -
(3R)-3-Hydroxybutanoyl-[acyl-carrier-protein] hydro-lyase | (R)-3-Hydroxydodecanoyl-[acp] <=> H2O + trans-Dodec-2-enoyl-[acp] | compartment w | - | - | -
dodecanoyl-[acp]:NADP+ trans-2-oxidoreductase | NADP+ + Dodecanoyl-[acyl-carrier protein] <=> NADPH + H+ + trans-Dodec-2-enoyl-[acp] | cytosol | - | - | -
(3R)-3-Hydroxyhexanoyl-[acyl-carrier-protein]:NADP+ oxidoreductase | NADP+ + (R)-3-Hydroxyhexanoyl-[acp] <=> NADPH + H+ + 3-Oxohexanoyl-[acp] | compartment w | - | - | -
(3R)-3-Hydroxybutanoyl-[acyl-carrier-protein] hydro-lyase | (R)-3-Hydroxyhexanoyl-[acp] <=> H2O + trans-Hex-2-enoyl-[acp] | compartment w | - | - | -
hexanoyl-[acp]:NAD+ trans-2-oxidoreductase | NAD+ + Hexanoyl-[acp] <=> NADH + H+ + trans-Hex-2-enoyl-[acp] | compartment w | - | - | -
hexanoyl-[acp]:NADP+ trans-2-oxidoreductase | NADP+ + Hexanoyl-[acp] <=> NADPH + H+ + trans-Hex-2-enoyl-[acp] | cytosol | - | - | -
octanoyl-[acp]:NADP+ trans-2-oxidoreductase | NADP+ + Octanoyl-[acp] <=> NADPH + H+ + trans-Oct-2-enoyl-[acp] | cytosol | - | - | -
decanoyl-[acp]:NADP+ trans-2-oxidoreductase | NADP+ + Decanoyl-[acp] <=> NADPH + H+ + trans-Dec-2-enoyl-[acp] | cytosol | - | - | -
(3R)-3-Hydroxydodecanoyl-[acyl-carrier-protein]:NADP+ oxidoreductase | NADP+ + (R)-3-Hydroxydodecanoyl-[acp] <=> NADPH + H+ + 3-Oxododecanoyl-[acp] | compartment w | - | - | -
tetradecanoyl-[acp]:NADP+ trans-2-oxidoreductase | NADP+ + Tetradecanoyl-[acp] <=> NADPH + H+ + trans-Tetradec-2-enoyl-[acp] | cytosol | - | - | -
hexadecanoyl-[acp]:NADP+ trans-2-oxidoreductase | NADP+ + Hexadecanoyl-[acp] <=> NADPH + H+ + trans-Hexadec-2-enoyl-[acp] | cytosol | - | - | -
3oxoacyl-acp synthase (c18:0) | Malonyl-[acyl-carrier protein] + Hexadecanoyl-[acp] => CO2 + Acyl-carrier protein + 3-Oxostearoyl-[acp] | cytosol | - | - | -
3hydroxyacyl-acp dehydratase (c18:0) | (R)-3-Hydroxyoctadecanoyl-[acp] <=> H2O + (2E)-Octadecenoyl-[acp] | cytosol | - | - | -
octadecanoyl-[acp]:NAD+ trans-2-oxidoreductase | NADH + H+ + (2E)-Octadecenoyl-[acp] <=> NAD+ + Octadecanoyl-[acyl-carrier protein] | compartment w | - | - | -
tetradecanoyl-[acyl-carrier protein] hydrolase | H2O + Tetradecanoyl-[acp] => Acyl-carrier protein + Tetradecanoic acid | cytosol | - | - | -
octadecanoyl-[acyl-carrier protein] hydrolase | H2O + Octadecanoyl-[acyl-carrier protein] => Acyl-carrier protein + Octadecanoic acid | cytosol | - | - | -
Malonyl-CoA:[acyl-carrier-protein] S-malonyltransferase | Malonyl-CoA + Acyl-carrier protein <=> CoA + Malonyl-[acyl-carrier protein] | compartment w | - | - | -
Acyl-[acyl-carrier-protein]:malonyl-[acyl-carrier-protein] C-acyltransferase (decarboxylating) | Malonyl-[acyl-carrier protein] + Acetyl-[acyl-carrier protein] => CO2 + Acyl-carrier protein + Acetoacetyl-[acp] | compartment w | - | - | -
dodecanoyl-[acyl-carrier-protein]:malonyl-[acyl-carrier-protein] C-acyltransferase (decarboxylating) | Malonyl-[acyl-carrier protein] + Dodecanoyl-[acyl-carrier protein] => CO2 + Acyl-carrier protein + 3-Oxotetradecanoyl-[acp] | compartment w | - | - | -
butyryl-[acyl-carrier protein]:malonyl-[acyl-carrier-protein] C-acyltransferase (decarboxylating) | Malonyl-[acyl-carrier protein] + Butyryl-[acp] => CO2 + Acyl-carrier protein + 3-Oxohexanoyl-[acp] | compartment w | - | - | -
hexanoyl-[acyl-carrier protein]:malonyl-[acyl-carrier-protein] C-acyltransferase (decarboxylating) | Malonyl-[acyl-carrier protein] + Hexanoyl-[acp] => CO2 + Acyl-carrier protein + 3-Oxooctanoyl-[acp] | compartment w | - | - | -
Octanoyl-[acyl-carrier protein]:malonyl-[acyl-carrier-protein] C-acyltransferase (decarboxylating) | Malonyl-[acyl-carrier protein] + Octanoyl-[acp] => CO2 + Acyl-carrier protein + 3-Oxodecanoyl-[acp] | compartment w | - | - | -
Decanoyl-[acyl-carrier protein]:malonyl-[acyl-carrier-protein] C-acyltransferase (decarboxylating) | Malonyl-[acyl-carrier protein] + Decanoyl-[acp] => CO2 + Acyl-carrier protein + 3-Oxododecanoyl-[acp] | compartment w | - | - | -
Tetradecanoyl-[acyl-carrier protein]:malonyl-[acyl-carrier-protein] C-acyltransferase (decarboxylating) | Malonyl-[acyl-carrier protein] + Tetradecanoyl-[acp] => CO2 + Acyl-carrier protein + 3-Oxohexadecanoyl-[acp] | compartment w | - | - | -
3oxoacyl-acp synthase (c18:0) | Malonyl-[acyl-carrier protein] + Hexadecanoyl-[acp] => CO2 + Acyl-carrier protein + 3-Oxostearoyl-[acp] | compartment w | - | - | -
3oxoacyl-acp reductase (c18:0) | NADPH + H+ + 3-Oxostearoyl-[acp] <=> NADP+ + (R)-3-Hydroxyoctadecanoyl-[acp] | compartment w | - | - | -
acetyl-CoA:malonyl-[acyl-carrier protein] C-acetyltransferase (decarboxylating) | Acetyl-CoA + Malonyl-[acyl-carrier protein] => CoA + CO2 + Acetoacetyl-[acp] | compartment w | - | - | -